Generated by homology with MetaCyc database (JunGeng/Microbiota-D3), a genome-scale metabolic model of Eggerthella lenta DSM 2243: subsystems with one or two reactions (part 2 of 5)

1. UDP-glucose 4-epimerase;UDP-galactose 4-epimerase;UDP-D-glucose/UDP-D-galactose 4-epimerase;UDP-glucose-4-epimerase, EC 5.1.3.2
   UDP-alpha-D-glucose <-> UDP-alpha-D-galactose  (system)
   Genes: WP_009608482.1
2. UDP-galactopyranose mutase, EC 5.4.99.9
   UDP-alpha-D-galactose <-> UDP-alpha-D-galactofuranose  (system)
   Genes: WP_015760746.1
Subsystem: mycolyl-arabinogalactan-peptidoglycan complex biosynthesis

1. UDP-glucose 4-epimerase;UDP-galactose 4-epimerase;UDP-D-glucose/UDP-D-galactose 4-epimerase;UDP-glucose-4-epimerase, EC 5.1.3.2
   UDP-alpha-D-glucose <-> UDP-alpha-D-galactose  (system)
   Genes: WP_009608482.1
2. UDP-galactopyranose mutase, EC 5.4.99.9
   UDP-alpha-D-galactose <-> UDP-alpha-D-galactofuranose  (system)
   Genes: WP_015760746.1
Subsystem: superpathway of UDP-glucose-derived O-antigen building blocks biosynthesis

1. guanosine phosphorylase, EC 2.4.2.15, 2.4.2.1
   guanosine + phosphate <-> guanine + alpha-D-ribose-1-phosphate  (system)
   Genes: LUA64_RS09045 [WP_009304254.1]
Subsystem: guanosine nucleotides degradation III

1. guanosine phosphorylase, EC 2.4.2.15, 2.4.2.1
   guanosine + phosphate <-> guanine + alpha-D-ribose-1-phosphate  (system)
   Genes: LUA64_RS09045 [WP_009304254.1]
Subsystem: nucleoside and nucleotide degradation (archaea)

1. prephenate dehydratase, EC 4.2.1.51
   prephenate + H+ <-> CO2 + 3-phenyl-2-oxopropanoate + H2O  (system)
   Genes: pheA [WP_009304600.1]
2. tyrosine:phenylpyruvate aminotransferase;x aminotransferase, EC 2.6.1.57
   3-phenyl-2-oxopropanoate + L-tyrosine <-> 3-(4-hydroxyphenyl)pyruvate + L-phenylalanine  (system)
   Genes: WP_015759842.1
   Evidence: PMID 24270997
Subsystem: L-phenylalanine biosynthesis III (cytosolic, plants)

1. fumarase;fumarate hydratase;fumarase C;fumarase A;fumarase B, EC 4.2.1.2
   (S)-malate <-> fumarate + H2O  (system)
   Genes: LUA64_RS05385 [WP_009304722.1]
Subsystem: anaerobic energy metabolism (invertebrates, mitochondrial)

1. fumarase;fumarate hydratase;fumarase C;fumarase A;fumarase B, EC 4.2.1.2
   (S)-malate <-> fumarate + H2O  (system)
   Genes: LUA64_RS05385 [WP_009304722.1]
2. malate dehydrogenase;malate dehydrogenase (NAD-linked);malate dehydrogenase (NAD), EC 1.1.1.37
   (S)-malate + NAD+ <-> NADH + oxaloacetate + H+  (system)
   Genes: mdh [WP_009304727.1]
Subsystem: superpathway of glyoxylate cycle and fatty acid degradation

1. farnesyl diphosphate synthase;omega,E,E-farnesyl diphosphate synthase;farnesyl pyrophosphate synthase, EC 2.5.1.10
   isopentenyl diphosphate + geranyl diphosphate -> (2E,6E)-farnesyl diphosphate + diphosphate  (system)
   Genes: LUA64_RS02805 [WP_009306187.1]
2. geranylgeranyl pyrophosphate synthase;geranylgeranyl diohosphate synthase;geranylgeranyl diphosphate synthase;omega,E,E,E-geranyl-geranyl diphosphate synthase;farnesyltranstransferase;fusicoccadiene synthase, EC 2.5.1.29
   isopentenyl diphosphate + (2E,6E)-farnesyl diphosphate -> geranylgeranyl diphosphate + diphosphate  (system)
   Genes: LUA64_RS02805 [WP_009306187.1]
Subsystem: methyl phomopsenoate biosynthesis

1. NADP-dependent formate dehydrogenase, EC 1.17.1.10
   formate + NADP+ <-> CO2 + NADPH  (system)
   Genes: WP_015761027.1 or WP_015761407.1
Subsystem: carbon tetrachloride degradation II

1. methylglyoxal reductase
   methylglyoxal + NADPH + H+ -> acetol + NADP+  (system)
   Genes: WP_009306373.1
Subsystem: methylglyoxal degradation III

1. acetaldehyde:NADP+ oxidoreductase;acetaldehyde dehydrogenase, EC 1.2.1.4
   acetaldehyde + NADP+ + H2O -> acetate + NADPH + 2 H+  (system)
   Genes: WP_015760809.1
Subsystem: pyruvate fermentation to acetate VIII

1. geranylgeranyl pyrophosphate synthase;geranylgeranyl diohosphate synthase;geranylgeranyl diphosphate synthase;omega,E,E,E-geranyl-geranyl diphosphate synthase;farnesyltranstransferase;fusicoccadiene synthase, EC 2.5.1.29
   isopentenyl diphosphate + (2E,6E)-farnesyl diphosphate -> geranylgeranyl diphosphate + diphosphate  (system)
   Genes: LUA64_RS02805 [WP_009306187.1]
Subsystem: brassicicene C biosynthesis

1. geranylgeranyl pyrophosphate synthase;geranylgeranyl diohosphate synthase;geranylgeranyl diphosphate synthase;omega,E,E,E-geranyl-geranyl diphosphate synthase;farnesyltranstransferase;fusicoccadiene synthase, EC 2.5.1.29
   isopentenyl diphosphate + (2E,6E)-farnesyl diphosphate -> geranylgeranyl diphosphate + diphosphate  (system)
   Genes: LUA64_RS02805 [WP_009306187.1]
Subsystem: fusicoccin A biosynthesis

1. geranylgeranyl pyrophosphate synthase;geranylgeranyl diohosphate synthase;geranylgeranyl diphosphate synthase;omega,E,E,E-geranyl-geranyl diphosphate synthase;farnesyltranstransferase;fusicoccadiene synthase, EC 2.5.1.29
   isopentenyl diphosphate + (2E,6E)-farnesyl diphosphate -> geranylgeranyl diphosphate + diphosphate  (system)
   Genes: LUA64_RS02805 [WP_009306187.1]
Subsystem: geranylgeranyl diphosphate biosynthesis

1. geranylgeranyl pyrophosphate synthase;geranylgeranyl diohosphate synthase;geranylgeranyl diphosphate synthase;omega,E,E,E-geranyl-geranyl diphosphate synthase;farnesyltranstransferase;fusicoccadiene synthase, EC 2.5.1.29
   isopentenyl diphosphate + (2E,6E)-farnesyl diphosphate -> geranylgeranyl diphosphate + diphosphate  (system)
   Genes: LUA64_RS02805 [WP_009306187.1]
Subsystem: ophiobolin F biosynthesis

1. geranylgeranyl pyrophosphate synthase;geranylgeranyl diohosphate synthase;geranylgeranyl diphosphate synthase;omega,E,E,E-geranyl-geranyl diphosphate synthase;farnesyltranstransferase;fusicoccadiene synthase, EC 2.5.1.29
   isopentenyl diphosphate + (2E,6E)-farnesyl diphosphate -> geranylgeranyl diphosphate + diphosphate  (system)
   Genes: LUA64_RS02805 [WP_009306187.1]
Subsystem: paspaline biosynthesis

1. geranylgeranyl pyrophosphate synthase;geranylgeranyl diohosphate synthase;geranylgeranyl diphosphate synthase;omega,E,E,E-geranyl-geranyl diphosphate synthase;farnesyltranstransferase;fusicoccadiene synthase, EC 2.5.1.29
   isopentenyl diphosphate + (2E,6E)-farnesyl diphosphate -> geranylgeranyl diphosphate + diphosphate  (system)
   Genes: LUA64_RS02805 [WP_009306187.1]
Subsystem: plaunotol biosynthesis

1. riboflavin kinase, EC 2.7.1.26
   ATP + riboflavin -> ADP + FMN + H+  (system)
   Genes: WP_009609234.1
2. FAD synthetase;FMN adenylyltransferase, EC 2.7.7.2
   ATP + FMN + H+ -> FAD + diphosphate  (system)
   Genes: WP_009609234.1
Subsystem: flavin biosynthesis I (bacteria and plants)

1. FAD synthetase;FMN adenylyltransferase, EC 2.7.7.2
   ATP + FMN + H+ -> FAD + diphosphate  (system)
   Genes: WP_009609234.1
Subsystem: flavin biosynthesis II (archaea)

1. riboflavin kinase, EC 2.7.1.26
   ATP + riboflavin -> ADP + FMN + H+  (system)
   Genes: WP_009609234.1
2. FAD synthetase;FMN adenylyltransferase, EC 2.7.7.2
   ATP + FMN + H+ -> FAD + diphosphate  (system)
   Genes: WP_009609234.1
Subsystem: flavin biosynthesis III (fungi)

1. riboflavin kinase, EC 2.7.1.26
   ATP + riboflavin -> ADP + FMN + H+  (system)
   Genes: WP_009609234.1
2. FAD synthetase;FMN adenylyltransferase, EC 2.7.7.2
   ATP + FMN + H+ -> FAD + diphosphate  (system)
   Genes: WP_009609234.1
Subsystem: flavin biosynthesis IV (mammalian)

1. formate dehydrogenase, EC 1.17.99.7
   an oxidized electron carrier + formate + H+ -> CO2 + A(H2)  (system)
   Genes: WP_009305217.1
Subsystem: methanol oxidation to carbon dioxide

1. cysteine desulfurase;L-cysteine:[protein cysteine] sulfurtransferase
   L-cysteine + -Cys- -> L-alanine + C15812  (system)
   Genes: WP_009304524.1 or WP_114513659.1
Subsystem: L-alanine biosynthesis III

1. cysteine desulfurase;L-cysteine:[protein cysteine] sulfurtransferase
   L-cysteine + -Cys- -> L-alanine + C15812  (system)
   Genes: WP_009304524.1 or WP_114513659.1
2. tRNA-specific 2-thiouridylase, EC 2.8.1.13
   ATP + A(H2) + TusE-S-sulfanylcysteine + a tRNA uridine34 -> AMP + an oxidized electron carrier + diphosphate + H+ + TusE-L-cysteine + a 2-thiouridine in tRNA  (system)
   Genes: WP_015761230.1
Subsystem: tRNA-uridine 2-thiolation (bacteria)

1. cysteine desulfurase;L-cysteine:[protein cysteine] sulfurtransferase
   L-cysteine + -Cys- -> L-alanine + C15812  (system)
   Genes: WP_009304524.1 or WP_114513659.1
Subsystem: tRNA-uridine 2-thiolation (cytoplasmic)

1. cysteine desulfurase;L-cysteine:[protein cysteine] sulfurtransferase
   L-cysteine + -Cys- -> L-alanine + C15812  (system)
   Genes: WP_009304524.1 or WP_114513659.1
Subsystem: tRNA-uridine 2-thiolation (mammalian mitochondria)

1. cysteine desulfurase;L-cysteine:[protein cysteine] sulfurtransferase
   L-cysteine + -Cys- -> L-alanine + C15812  (system)
   Genes: WP_009304524.1 or WP_114513659.1
Subsystem: tRNA-uridine 2-thiolation (thermophilic bacteria)

1. cysteine desulfurase;L-cysteine:[protein cysteine] sulfurtransferase
   L-cysteine + -Cys- -> L-alanine + C15812  (system)
   Genes: WP_009304524.1 or WP_114513659.1
Subsystem: tRNA-uridine 2-thiolation (yeast mitochondria)

1. allose-6-phosphate isomerase
   aldehydo-D-allose 6-phosphate <-> D-allulose 6-phosphate  (system)
   Genes: rpiB [WP_015760362.1]
Subsystem: D-allose degradation

1. 1-deoxy-D-xylulose-5-phosphate synthase;1-deoxy-D-xylulose 5-phosphate synthase;1-deoxyxylulose-5-phosphate synthase, EC 2.2.1.7
   D-glyceraldehyde 3-phosphate + H+ + pyruvate -> CO2 + 1-deoxy-D-xylulose 5-phosphate  (system)
   Genes: LUA64_RS09635 [WP_009304138.1] or dxs [WP_015761245.1]
Subsystem: pyridoxal 5'-phosphate biosynthesis I

1. dUTP diphosphatase;dUTP pyrophosphohydrolase;deoxyuridine 5'-triphosphate nucleotidohydrolase;deoxyuridine triphosphatase, EC 3.6.1.23, 3.6.1.9
   dUTP + H2O -> dUMP + diphosphate + H+  (system)
   Genes: dut [WP_009307017.1]
Subsystem: pyrimidine deoxyribonucleotides dephosphorylation

1. glucose-1-phosphate thymidylyltransferase;dTDP-glucose pyrophosphorylase, EC 2.7.7.24
   alpha-D-glucopyranose 1-phosphate + H+ + dTTP -> dTDP-alpha-D-glucose + diphosphate  (system)
   Genes: WP_015760921.1
2. dTDP-glucose 4,6-dehydratase;dTDP-D-glucose 4,6-dehydratase;dTDP-glucose-4,6-dehydratase, EC 4.2.1.46
   dTDP-alpha-D-glucose -> dTDP-4-dehydro-6-deoxy-alpha-D-glucopyranose + H2O  (system)
   Genes: WP_015760916.1
Subsystem: dTDP-3-acetamido-3,6-dideoxy-alpha-D-glucose biosynthesis

1. glucose-1-phosphate thymidylyltransferase;dTDP-glucose pyrophosphorylase, EC 2.7.7.24
   alpha-D-glucopyranose 1-phosphate + H+ + dTTP -> dTDP-alpha-D-glucose + diphosphate  (system)
   Genes: WP_015760921.1
2. dTDP-glucose 4,6-dehydratase;dTDP-D-glucose 4,6-dehydratase;dTDP-glucose-4,6-dehydratase, EC 4.2.1.46
   dTDP-alpha-D-glucose -> dTDP-4-dehydro-6-deoxy-alpha-D-glucopyranose + H2O  (system)
   Genes: WP_015760916.1
Subsystem: dTDP-3-acetamido-alpha-D-fucose biosynthesis

1. glucose-1-phosphate thymidylyltransferase;dTDP-glucose pyrophosphorylase, EC 2.7.7.24
   alpha-D-glucopyranose 1-phosphate + H+ + dTTP -> dTDP-alpha-D-glucose + diphosphate  (system)
   Genes: WP_015760921.1
2. dTDP-glucose 4,6-dehydratase;dTDP-D-glucose 4,6-dehydratase;dTDP-glucose-4,6-dehydratase, EC 4.2.1.46
   dTDP-alpha-D-glucose -> dTDP-4-dehydro-6-deoxy-alpha-D-glucopyranose + H2O  (system)
   Genes: WP_015760916.1
Subsystem: dTDP-6-deoxy-alpha-D-allose biosynthesis

1. glucose-1-phosphate thymidylyltransferase;dTDP-glucose pyrophosphorylase, EC 2.7.7.24
   alpha-D-glucopyranose 1-phosphate + H+ + dTTP -> dTDP-alpha-D-glucose + diphosphate  (system)
   Genes: WP_015760921.1
2. dTDP-glucose 4,6-dehydratase;dTDP-D-glucose 4,6-dehydratase;dTDP-glucose-4,6-dehydratase, EC 4.2.1.46
   dTDP-alpha-D-glucose -> dTDP-4-dehydro-6-deoxy-alpha-D-glucopyranose + H2O  (system)
   Genes: WP_015760916.1
Subsystem: dTDP-D-beta-fucofuranose biosynthesis

1. glucose-1-phosphate thymidylyltransferase;dTDP-glucose pyrophosphorylase, EC 2.7.7.24
   alpha-D-glucopyranose 1-phosphate + H+ + dTTP -> dTDP-alpha-D-glucose + diphosphate  (system)
   Genes: WP_015760921.1
2. dTDP-glucose 4,6-dehydratase;dTDP-D-glucose 4,6-dehydratase;dTDP-glucose-4,6-dehydratase, EC 4.2.1.46
   dTDP-alpha-D-glucose -> dTDP-4-dehydro-6-deoxy-alpha-D-glucopyranose + H2O  (system)
   Genes: WP_015760916.1
Subsystem: dTDP-D-desosamine biosynthesis

1. glucose-1-phosphate thymidylyltransferase;dTDP-glucose pyrophosphorylase, EC 2.7.7.24
   alpha-D-glucopyranose 1-phosphate + H+ + dTTP -> dTDP-alpha-D-glucose + diphosphate  (system)
   Genes: WP_015760921.1
2. dTDP-glucose 4,6-dehydratase;dTDP-D-glucose 4,6-dehydratase;dTDP-glucose-4,6-dehydratase, EC 4.2.1.46
   dTDP-alpha-D-glucose -> dTDP-4-dehydro-6-deoxy-alpha-D-glucopyranose + H2O  (system)
   Genes: WP_015760916.1
Subsystem: dTDP-D-forosamine biosynthesis

1. glucose-1-phosphate thymidylyltransferase;dTDP-glucose pyrophosphorylase, EC 2.7.7.24
   alpha-D-glucopyranose 1-phosphate + H+ + dTTP -> dTDP-alpha-D-glucose + diphosphate  (system)
   Genes: WP_015760921.1
2. dTDP-glucose 4,6-dehydratase;dTDP-D-glucose 4,6-dehydratase;dTDP-glucose-4,6-dehydratase, EC 4.2.1.46
   dTDP-alpha-D-glucose -> dTDP-4-dehydro-6-deoxy-alpha-D-glucopyranose + H2O  (system)
   Genes: WP_015760916.1
Subsystem: dTDP-D-olivose, dTDP-D-oliose and dTDP-D-mycarose biosynthesis

1. glucose-1-phosphate thymidylyltransferase;dTDP-glucose pyrophosphorylase, EC 2.7.7.24
   alpha-D-glucopyranose 1-phosphate + H+ + dTTP -> dTDP-alpha-D-glucose + diphosphate  (system)
   Genes: WP_015760921.1
2. dTDP-glucose 4,6-dehydratase;dTDP-D-glucose 4,6-dehydratase;dTDP-glucose-4,6-dehydratase, EC 4.2.1.46
   dTDP-alpha-D-glucose -> dTDP-4-dehydro-6-deoxy-alpha-D-glucopyranose + H2O  (system)
   Genes: WP_015760916.1
Subsystem: dTDP-D-ravidosamine and dTDP-4-acetyl-D-ravidosamine biosynthesis

1. glucose-1-phosphate thymidylyltransferase;dTDP-glucose pyrophosphorylase, EC 2.7.7.24
   alpha-D-glucopyranose 1-phosphate + H+ + dTTP -> dTDP-alpha-D-glucose + diphosphate  (system)
   Genes: WP_015760921.1
2. dTDP-glucose 4,6-dehydratase;dTDP-D-glucose 4,6-dehydratase;dTDP-glucose-4,6-dehydratase, EC 4.2.1.46
   dTDP-alpha-D-glucose -> dTDP-4-dehydro-6-deoxy-alpha-D-glucopyranose + H2O  (system)
   Genes: WP_015760916.1
Subsystem: dTDP-L-megosamine biosynthesis

1. glucose-1-phosphate thymidylyltransferase;dTDP-glucose pyrophosphorylase, EC 2.7.7.24
   alpha-D-glucopyranose 1-phosphate + H+ + dTTP -> dTDP-alpha-D-glucose + diphosphate  (system)
   Genes: WP_015760921.1
2. dTDP-glucose 4,6-dehydratase;dTDP-D-glucose 4,6-dehydratase;dTDP-glucose-4,6-dehydratase, EC 4.2.1.46
   dTDP-alpha-D-glucose -> dTDP-4-dehydro-6-deoxy-alpha-D-glucopyranose + H2O  (system)
   Genes: WP_015760916.1
Subsystem: dTDP-L-mycarose biosynthesis

1. glucose-1-phosphate thymidylyltransferase;dTDP-glucose pyrophosphorylase, EC 2.7.7.24
   alpha-D-glucopyranose 1-phosphate + H+ + dTTP -> dTDP-alpha-D-glucose + diphosphate  (system)
   Genes: WP_015760921.1
2. dTDP-glucose 4,6-dehydratase;dTDP-D-glucose 4,6-dehydratase;dTDP-glucose-4,6-dehydratase, EC 4.2.1.46
   dTDP-alpha-D-glucose -> dTDP-4-dehydro-6-deoxy-alpha-D-glucopyranose + H2O  (system)
   Genes: WP_015760916.1
Subsystem: dTDP-L-olivose biosynthesis

1. glucose-1-phosphate thymidylyltransferase;dTDP-glucose pyrophosphorylase, EC 2.7.7.24
   alpha-D-glucopyranose 1-phosphate + H+ + dTTP -> dTDP-alpha-D-glucose + diphosphate  (system)
   Genes: WP_015760921.1
2. dTDP-glucose 4,6-dehydratase;dTDP-D-glucose 4,6-dehydratase;dTDP-glucose-4,6-dehydratase, EC 4.2.1.46
   dTDP-alpha-D-glucose -> dTDP-4-dehydro-6-deoxy-alpha-D-glucopyranose + H2O  (system)
   Genes: WP_015760916.1
Subsystem: dTDP-N-acetylthomosamine biosynthesis

1. glucose-1-phosphate thymidylyltransferase;dTDP-glucose pyrophosphorylase, EC 2.7.7.24
   alpha-D-glucopyranose 1-phosphate + H+ + dTTP -> dTDP-alpha-D-glucose + diphosphate  (system)
   Genes: WP_015760921.1
2. dTDP-glucose 4,6-dehydratase;dTDP-D-glucose 4,6-dehydratase;dTDP-glucose-4,6-dehydratase, EC 4.2.1.46
   dTDP-alpha-D-glucose -> dTDP-4-dehydro-6-deoxy-alpha-D-glucopyranose + H2O  (system)
   Genes: WP_015760916.1
Subsystem: dTDP-N-acetylviosamine biosynthesis

1. glucose-1-phosphate thymidylyltransferase;dTDP-glucose pyrophosphorylase, EC 2.7.7.24
   alpha-D-glucopyranose 1-phosphate + H+ + dTTP -> dTDP-alpha-D-glucose + diphosphate  (system)
   Genes: WP_015760921.1
2. dTDP-glucose 4,6-dehydratase;dTDP-D-glucose 4,6-dehydratase;dTDP-glucose-4,6-dehydratase, EC 4.2.1.46
   dTDP-alpha-D-glucose -> dTDP-4-dehydro-6-deoxy-alpha-D-glucopyranose + H2O  (system)
   Genes: WP_015760916.1
Subsystem: dTDP-alpha-D-mycaminose biosynthesis

1. glucose-1-phosphate thymidylyltransferase;dTDP-glucose pyrophosphorylase, EC 2.7.7.24
   alpha-D-glucopyranose 1-phosphate + H+ + dTTP -> dTDP-alpha-D-glucose + diphosphate  (system)
   Genes: WP_015760921.1
2. dTDP-glucose 4,6-dehydratase;dTDP-D-glucose 4,6-dehydratase;dTDP-glucose-4,6-dehydratase, EC 4.2.1.46
   dTDP-alpha-D-glucose -> dTDP-4-dehydro-6-deoxy-alpha-D-glucopyranose + H2O  (system)
   Genes: WP_015760916.1
Subsystem: dTDP-beta-L-4-epi-vancosamine biosynthesis

1. glucose-1-phosphate thymidylyltransferase;dTDP-glucose pyrophosphorylase, EC 2.7.7.24
   alpha-D-glucopyranose 1-phosphate + H+ + dTTP -> dTDP-alpha-D-glucose + diphosphate  (system)
   Genes: WP_015760921.1
2. dTDP-glucose 4,6-dehydratase;dTDP-D-glucose 4,6-dehydratase;dTDP-glucose-4,6-dehydratase, EC 4.2.1.46
   dTDP-alpha-D-glucose -> dTDP-4-dehydro-6-deoxy-alpha-D-glucopyranose + H2O  (system)
   Genes: WP_015760916.1
Subsystem: dTDP-beta-L-digitoxose biosynthesis

1. tryptophan synthase;tryptophan synthase beta subunit dimer, EC 4.2.1.122
   indole + L-serine -> L-tryptophan + H2O  (system)
   Genes: WP_015760478.1
Subsystem: L-tryptophan biosynthesis

1. UDP-beta-L-threo-pentapyranos-4-ulose aminotransferase;UDP-4-amino-4-deoxy-L-arabinose aminotransferase, EC 2.6.1.92, 2.6.1.87
   2-oxoglutarate + UDP-4-amino-4-deoxy-beta-L-arabinopyranose <-> UDP-beta-L-threo-pentapyranos-4-ulose + L-glutamate  (system)
   Genes: WP_015760894.1
Subsystem: polymyxin resistance

1. dimethylmaleate hydratase, EC 4.2.1.85
   (2R,3S)-2,3-dimethylmalate <-> dimethylmaleate + H2O  (system)
   Genes: LUA64_RS02840 [WP_009306194.1] or leuC [WP_009607939.1]
Subsystem: nicotinate degradation III

1. UDP-N-acetylglucosamine 4,6-dehydratase;UDP-N-acetylglucosamine 4,6-dehydratase (configuration-inverting), EC 4.2.1.115
   UDP-N-acetyl-alpha-D-glucosamine -> UDP-2-acetamido-2,6-dideoxy-beta-L-arabino-hex-4-ulose + H2O  (system)
   Genes: WP_015761164.1
Subsystem: CMP-diacetamido-8-epilegionaminic acid biosynthesis

1. UDP-N-acetylglucosamine 4,6-dehydratase;UDP-N-acetylglucosamine 4,6-dehydratase (configuration-inverting), EC 4.2.1.115
   UDP-N-acetyl-alpha-D-glucosamine -> UDP-2-acetamido-2,6-dideoxy-beta-L-arabino-hex-4-ulose + H2O  (system)
   Genes: WP_015761164.1
Subsystem: UDP-N-acetyl-beta-L-fucosamine biosynthesis

1. UDP-N-acetylglucosamine 4,6-dehydratase;UDP-N-acetylglucosamine 4,6-dehydratase (configuration-inverting), EC 4.2.1.115
   UDP-N-acetyl-alpha-D-glucosamine -> UDP-2-acetamido-2,6-dideoxy-beta-L-arabino-hex-4-ulose + H2O  (system)
   Genes: WP_015761164.1
Subsystem: UDP-N-acetyl-beta-L-quinovosamine biosynthesis

1. UDP-N-acetylglucosamine 4,6-dehydratase;UDP-N-acetylglucosamine 4,6-dehydratase (configuration-inverting), EC 4.2.1.115
   UDP-N-acetyl-alpha-D-glucosamine -> UDP-2-acetamido-2,6-dideoxy-beta-L-arabino-hex-4-ulose + H2O  (system)
   Genes: WP_015761164.1
Subsystem: superpathway of UDP-N-acetylglucosamine-derived O-antigen building blocks biosynthesis

1. dGDP kinase, EC 2.7.4.6
   ATP + dGDP -> ADP + dGTP  (system)
   Genes: ndk [WP_009304621.1] or LUA64_RS10460 [WP_009306335.1]
Subsystem: guanosine deoxyribonucleotides de novo biosynthesis I

1. dGDP kinase, EC 2.7.4.6
   ATP + dGDP -> ADP + dGTP  (system)
   Genes: ndk [WP_009304621.1] or LUA64_RS10460 [WP_009306335.1]
Subsystem: guanosine deoxyribonucleotides de novo biosynthesis II

1. deoxyinosine phosphorylase, EC 2.4.2.1
   2'-deoxyinosine + phosphate <-> 2-deoxy-alpha-D-ribose 1-phosphate + hypoxanthine  (system)
   Genes: LUA64_RS09045 [WP_009304254.1]
2. deoxyguanosine phosphorylase, EC 2.4.2.1
   2'-deoxyguanosine + phosphate <-> 2-deoxy-alpha-D-ribose 1-phosphate + guanine  (system)
   Genes: LUA64_RS09045 [WP_009304254.1]
Subsystem: purine deoxyribonucleosides degradation I

1. deoxyinosine phosphorylase, EC 2.4.2.1
   2'-deoxyinosine + phosphate <-> 2-deoxy-alpha-D-ribose 1-phosphate + hypoxanthine  (system)
   Genes: LUA64_RS09045 [WP_009304254.1]
2. deoxyguanosine phosphorylase, EC 2.4.2.1
   2'-deoxyguanosine + phosphate <-> 2-deoxy-alpha-D-ribose 1-phosphate + guanine  (system)
   Genes: LUA64_RS09045 [WP_009304254.1]
Subsystem: purine deoxyribonucleosides degradation II

1. dADP kinase, EC 2.7.4.6
   ATP + dADP -> ADP + dATP  (system)
   Genes: ndk [WP_009304621.1]
Subsystem: adenosine deoxyribonucleotides de novo biosynthesis

1. dADP kinase, EC 2.7.4.6
   ATP + dADP -> ADP + dATP  (system)
   Genes: ndk [WP_009304621.1]
Subsystem: adenosine deoxyribonucleotides de novo biosynthesis II

1. N6-L-threonylcarbamoyladenine synthase, EC 2.3.1.234
   (L-threonylcarbamoyl)adenylate + 16S -rRNA adenine -> AMP + N6-L-threonylcarbamoyladenine37-tRNAs  (system)
   Genes: tsaD [WP_009305212.1]
Subsystem: N6-L-threonylcarbamoyladenosine37-modified tRNA biosynthesis

1. cyclohexanol dehydrogenase, EC 1.1.1.245
   cyclohexanol + NAD+ -> cyclohexanone + NADH + H+  (system)
   Genes: WP_081434191.1
Subsystem: cyclohexanol degradation

1. CTP synthetase;CTP synthase, EC 6.3.4.2
   ATP + L-glutamine + UTP + H2O -> ADP + CTP + L-glutamate + 2 H+ + phosphate  (system)
   Genes: WP_015760963.1
Subsystem: UTP and CTP dephosphorylation I

1. CTP synthetase;CTP synthase, EC 6.3.4.2
   ATP + L-glutamine + UTP + H2O -> ADP + CTP + L-glutamate + 2 H+ + phosphate  (system)
   Genes: WP_015760963.1
Subsystem: UTP and CTP dephosphorylation II

1. creatininase, EC 3.5.2.10
   creatinine + H2O <-> creatine  (system)
   Genes: LUA64_RS05465 [WP_009304706.1]
Subsystem: creatinine degradation I

1. chorismate mutase, EC 5.4.99.5
   chorismate <-> prephenate  (system)
   Genes: pheA [WP_009304600.1]
Subsystem: L-phenylalanine biosynthesis II

1. chorismate mutase, EC 5.4.99.5
   chorismate <-> prephenate  (system)
   Genes: pheA [WP_009304600.1]
Subsystem: L-tyrosine biosynthesis I

1. chorismate mutase, EC 5.4.99.5
   chorismate <-> prephenate  (system)
   Genes: pheA [WP_009304600.1]
2. arogenate dehydrogenase, EC 1.3.1.78
   L-arogenate + NADP+ -> CO2 + NADPH + L-tyrosine  (system)
   Genes: WP_041691624.1
Subsystem: L-tyrosine biosynthesis II

1. chorismate mutase, EC 5.4.99.5
   chorismate <-> prephenate  (system)
   Genes: pheA [WP_009304600.1]
Subsystem: L-tyrosine biosynthesis III

1. chorismate mutase, EC 5.4.99.5
   chorismate <-> prephenate  (system)
   Genes: pheA [WP_009304600.1]
Subsystem: bacilysin biosynthesis

1. chorismate mutase, EC 5.4.99.5
   chorismate <-> prephenate  (system)
   Genes: pheA [WP_009304600.1]
Subsystem: salinosporamide A biosynthesis

1. choline kinase, EC 2.7.1.32
   ATP + choline -> ADP + phosphocholine + H+  (system)
   Genes: WP_015760899.1 or WP_015760900.1 or WP_015761172.1
2. choline-phosphate cytidylyltransferase;CTP:phosphocholine cytidylyltransferase;cholinephosphate cytidylyltransferase, EC 2.7.7.15
   CTP + phosphocholine + H+ -> CDP-choline + diphosphate  (system)
   Genes: WP_015760899.1 or WP_015760900.1 or WP_015761172.1
Subsystem: cell-surface glycoconjugate-linked phosphocholine biosynthesis

1. choline kinase, EC 2.7.1.32
   ATP + choline -> ADP + phosphocholine + H+  (system)
   Genes: WP_015760899.1 or WP_015760900.1 or WP_015761172.1
2. choline-phosphate cytidylyltransferase;CTP:phosphocholine cytidylyltransferase;cholinephosphate cytidylyltransferase, EC 2.7.7.15
   CTP + phosphocholine + H+ -> CDP-choline + diphosphate  (system)
   Genes: WP_015760899.1 or WP_015760900.1 or WP_015761172.1
Subsystem: phosphatidylcholine biosynthesis I

1. choline kinase, EC 2.7.1.32
   ATP + choline -> ADP + phosphocholine + H+  (system)
   Genes: WP_015760899.1 or WP_015760900.1 or WP_015761172.1
2. choline-phosphate cytidylyltransferase;CTP:phosphocholine cytidylyltransferase;cholinephosphate cytidylyltransferase, EC 2.7.7.15
   CTP + phosphocholine + H+ -> CDP-choline + diphosphate  (system)
   Genes: WP_015760899.1 or WP_015760900.1 or WP_015761172.1
Subsystem: plasmalogen biosynthesis

1. carbamate phosphorylase;carbamate kinase
   ATP + carbamate <-> ADP + carbamoyl phosphate  (system)
   Genes: WP_015760088.1 or WP_015760090.1 or WP_015760856.1 or WP_015761171.1
2. L-ornithine carbamoyltransferase;ornithine carbamoyltransferase, catabolic, EC 2.1.3.3
   carbamoyl phosphate + L-ornithine <-> L-citrulline + H+ + phosphate  (system)
   Genes: argF [WP_009304188.1] or WP_009306022.1 or WP_009306489.1 or WP_015760085.1 or WP_015760997.1 or WP_015761369.1
Subsystem: L-citrulline degradation

1. carbamate phosphorylase;carbamate kinase
   ATP + carbamate <-> ADP + carbamoyl phosphate  (system)
   Genes: WP_015760088.1 or WP_015760090.1 or WP_015760856.1 or WP_015761171.1
Subsystem: allantoin degradation IV (anaerobic)

1. CMP kinase;cytidine monophosphate kinase, EC 2.7.4.14, 2.7.4.25
   ATP + CMP <-> ADP + CDP  (system)
   Genes: WP_015760531.1
2. CDP kinase, EC 2.7.4.6
   ATP + CDP -> ADP + CTP  (system)
   Genes: ndk [WP_009304621.1] or LUA64_RS10460 [WP_009306335.1]
Subsystem: CMP phosphorylation

1. catalase, EC 1.11.1.6, 1.11.1.21
   2 hydrogen peroxide -> oxygen + 2 H2O  (system)
   Genes: WP_015759826.1
Subsystem: methanol oxidation to formaldehyde IV

1. catalase, EC 1.11.1.6, 1.11.1.21
   2 hydrogen peroxide -> oxygen + 2 H2O  (system)
   Genes: WP_015759826.1
Subsystem: reactive oxygen species degradation

1. catalase, EC 1.11.1.6, 1.11.1.21
   2 hydrogen peroxide -> oxygen + 2 H2O  (system)
   Genes: WP_015759826.1
Subsystem: superoxide radicals degradation

1. UTP diphosphatase;UTP pyrophosphatase, EC 3.6.1.9
   UTP + H2O -> diphosphate + H+ + UMP  (system)
   Genes: LUA64_RS13375 [WP_009609059.1]
   Evidence: PMID 12218018
Subsystem: tunicamycin biosynthesis

1. branched-chain-amino-acid aminotransferase;isoleucine transaminase;L-isoleucine:2-oxoglutarate aminotransferase, EC 2.6.1.42
   2-oxoglutarate + L-isoleucine <-> (S)-3-methyl-2-oxopentanoate + L-glutamate  (system)
   Genes: LUA64_RS01830 [WP_015759951.1]
Subsystem: L-isoleucine biosynthesis V

1. branched-chain-amino-acid aminotransferase;isoleucine transaminase;L-isoleucine:2-oxoglutarate aminotransferase, EC 2.6.1.42
   2-oxoglutarate + L-isoleucine <-> (S)-3-methyl-2-oxopentanoate + L-glutamate  (system)
   Genes: LUA64_RS01830 [WP_015759951.1]
2. 2-keto-3-methyl-valerate dehydrogenase;3-methyl-2-oxopentanoate dehydrogenase, EC 1.2.1.25
   (S)-3-methyl-2-oxopentanoate + coenzyme A + NAD+ <-> 2-methylbutanoyl-CoA + CO2 + NADH  (system)
   Genes: LUA64_RS00960 [WP_009305781.1]
Subsystem: L-isoleucine degradation I

1. branched-chain-amino-acid aminotransferase;isoleucine transaminase;L-isoleucine:2-oxoglutarate aminotransferase, EC 2.6.1.42
   2-oxoglutarate + L-isoleucine <-> (S)-3-methyl-2-oxopentanoate + L-glutamate  (system)
   Genes: LUA64_RS01830 [WP_015759951.1]
Subsystem: L-isoleucine degradation II

1. beta-ureidopropionase;beta-alanine synthase, EC 3.5.1.6
   3-ureidopropanoate + 2 H+ + H2O -> ammonium + beta-alanine + CO2  (system)
   Genes: LUA64_RS14850 [WP_009305412.1]
Subsystem: uracil degradation I (reductive)

1. aspartate kinase;aspartokinase, EC 2.7.2.4
   ATP + L-aspartate -> ADP + L-aspartyl-4-phosphate  (system)
   Genes: LUA64_RS12455 [WP_015761366.1]
2. aspartate semialdehyde dehydrogenase;aspartate-beta-semialdehyde dehydrogenase;aspartate-semialdehyde dehydrogenase, EC 1.2.1.11
   L-aspartate 4-semialdehyde + NADP+ + phosphate <-> L-aspartyl-4-phosphate + NADPH + H+  (system)
   Genes: WP_035585668.1
Subsystem: L-homoserine biosynthesis

1. aspartate kinase;aspartokinase, EC 2.7.2.4
   ATP + L-aspartate -> ADP + L-aspartyl-4-phosphate  (system)
   Genes: LUA64_RS12455 [WP_015761366.1]
2. aspartate semialdehyde dehydrogenase;aspartate-beta-semialdehyde dehydrogenase;aspartate-semialdehyde dehydrogenase, EC 1.2.1.11
   L-aspartate 4-semialdehyde + NADP+ + phosphate <-> L-aspartyl-4-phosphate + NADPH + H+  (system)
   Genes: WP_035585668.1
Subsystem: L-methionine biosynthesis IV (archaea)

1. aspartate kinase;aspartokinase, EC 2.7.2.4
   ATP + L-aspartate -> ADP + L-aspartyl-4-phosphate  (system)
   Genes: LUA64_RS12455 [WP_015761366.1]
2. aspartate semialdehyde dehydrogenase;aspartate-beta-semialdehyde dehydrogenase;aspartate-semialdehyde dehydrogenase, EC 1.2.1.11
   L-aspartate 4-semialdehyde + NADP+ + phosphate <-> L-aspartyl-4-phosphate + NADPH + H+  (system)
   Genes: WP_035585668.1
Subsystem: ectoine biosynthesis

1. aspartate kinase;aspartokinase, EC 2.7.2.4
   ATP + L-aspartate -> ADP + L-aspartyl-4-phosphate  (system)
   Genes: LUA64_RS12455 [WP_015761366.1]
2. aspartate semialdehyde dehydrogenase;aspartate-beta-semialdehyde dehydrogenase;aspartate-semialdehyde dehydrogenase, EC 1.2.1.11
   L-aspartate 4-semialdehyde + NADP+ + phosphate <-> L-aspartyl-4-phosphate + NADPH + H+  (system)
   Genes: WP_035585668.1
Subsystem: grixazone biosynthesis

1. aspartate kinase;aspartokinase, EC 2.7.2.4
   ATP + L-aspartate -> ADP + L-aspartyl-4-phosphate  (system)
   Genes: LUA64_RS12455 [WP_015761366.1]
2. aspartate semialdehyde dehydrogenase;aspartate-beta-semialdehyde dehydrogenase;aspartate-semialdehyde dehydrogenase, EC 1.2.1.11
   L-aspartate 4-semialdehyde + NADP+ + phosphate <-> L-aspartyl-4-phosphate + NADPH + H+  (system)
   Genes: WP_035585668.1
Subsystem: norspermidine biosynthesis

1. aspartate kinase;aspartokinase, EC 2.7.2.4
   ATP + L-aspartate -> ADP + L-aspartyl-4-phosphate  (system)
   Genes: LUA64_RS12455 [WP_015761366.1]
2. aspartate semialdehyde dehydrogenase;aspartate-beta-semialdehyde dehydrogenase;aspartate-semialdehyde dehydrogenase, EC 1.2.1.11
   L-aspartate 4-semialdehyde + NADP+ + phosphate <-> L-aspartyl-4-phosphate + NADPH + H+  (system)
   Genes: WP_035585668.1
Subsystem: spermidine biosynthesis II

1. L-asparaginase, EC 3.5.1.38, 3.5.1.1
   L-asparagine + H2O -> ammonium + L-aspartate  (system)
   Genes: WP_015760136.1
Subsystem: L-asparagine degradation I

1. L-asparaginase, EC 3.5.1.38, 3.5.1.1
   L-asparagine + H2O -> ammonium + L-aspartate  (system)
   Genes: WP_015760136.1
Subsystem: L-asparagine degradation III (mammalian)

1. L-asparaginase, EC 3.5.1.38, 3.5.1.1
   L-asparagine + H2O -> ammonium + L-aspartate  (system)
   Genes: WP_015760136.1
Subsystem: superpathway of L-aspartate and L-asparagine biosynthesis

1. arginosuccinate synthetase;argininosuccinate synthase, EC 6.3.4.5
   ATP + L-aspartate + L-citrulline -> AMP + L-arginino-succinate + diphosphate + H+  (system)
   Genes: LUA64_RS03580 [WP_009608767.1]
2. argininosuccinate lyase;argininosuccinase, EC 4.3.2.1
   L-arginino-succinate <-> L-arginine + fumarate  (system)
   Genes: WP_015761108.1
Subsystem: nitric oxide biosynthesis II (mammals)